AGORA2 Bacillus cereus VD148: Alanine and aspartate metabolism
Organism: Bacillus cereus VD148
16 reactions and 41 genes.

- L-alanine + H2O + NAD+ → H+ + NADH + Ammonium + Pyruvate in the cytosol. L-alanine dehydrogenase (EC 1.4.1.1), encoded by 1053237.3.918.peg or 1053237.3.4973.peg or 1053237.3.5494.peg.
- 2-methyl-3-oxopropanoate + L-alanine ⇌ (S)-3-aminoisobutyric acid + Pyruvate in the cytosol. ala-L[c]:3-oxopropanoate aminotransferase (EC 2.6.1.18), encoded by WP_000648378.1 or WP_002040014.1.
- L-alanine ⇌ D-alanine in the cytosol. Alanine Racemase (EC 5.1.1.1), encoded by 1053237.3.3574.peg or 1053237.3.5544.peg.
- 2 D-alanine + ATP → ADP + D-Alanyl-D-alanine + H+ + phosphate in the cytosol. D-alanine--D-alanine ligase (EC 6.3.2.4), no gene assigned.
- D-alanine + FAD + H2O → FADH2 + Ammonium + Pyruvate in the cytosol. D-Amino acid dehydrogenase (EC 1.4.99.1), encoded by IK3_RS13840.
- 4-hydroxy-2-oxoglutarate(2-) + D-aspartate ⇌ erythro-4-hydroxy-L-glutamate(1-) + Oxaloacetate in the cytosol. D-Aspartate:2-oxoglutarate aminotransferase, encoded by WP_000648378.1 or WP_002040014.1.
- 2-Oxoglutarate + L-aspartate ⇌ L-glutamate + Oxaloacetate in the cytosol. Aspartate Transaminase (EC 2.6.1.1), encoded by 1053237.3.1796.peg or 1053237.3.2485.peg or 1053237.3.2801.peg or 1053237.3.2869.peg or 1053237.3.2870.peg or 1053237.3.2871.peg or 1053237.3.2941.peg or 1053237.3.2974.peg or 1053237.3.3651.peg or 1053237.3.4053.peg or 1053237.3.642.peg or 1053237.3.647.peg.
- D-aspartate + H2O + O2 → Hydrogen peroxide + Ammonium + Oxaloacetate in the cytosol. D-Aspartate Oxidase, encoded by WP_001215237.1.
- N-acetyl-L-aspartate(2-) + H2O → Acetate + L-aspartate in the cytosol. N-Acetyl-L-Aspartate Amidohydrolase (EC 3.5.1.15), encoded by IK3_RS16410.
- L-aspartate + ATP + L-citrulline → AMP + N(omega)-(L-Arginino)succinate + H+ + Diphosphate in the cytosol. Argininosuccinate Synthase (EC 6.3.4.5), encoded by 1053237.3.910_23.peg.
- N(omega)-(L-Arginino)succinate ⇌ L-arginine + Fumarate in the cytosol. Argininosuccinate Lyase (EC 4.3.2.1), encoded by 1053237.3.2032_26.peg or 1053237.3.5228_25.peg or 1053237.3.911_26.peg.
- L-aspartate + ATP + L-glutamine + H2O → AMP + L-asparagine + L-glutamate + H+ + Diphosphate in the cytosol. Asparagine Synthase (Glutamine-Hydrolysing) (EC 6.3.5.4), encoded by 1053237.3.1885_11.peg or 1053237.3.3378_11.peg or 1053237.3.3898_11.peg or 1053237.3.4460_11.peg.
- L-asparagine + H2O → L-aspartate + Ammonium in the cytosol. L-Asparagine Amidohydrolase / Cyanoamino Acid Metabolism / Nitrogen Metabolism Ec:3.5.1.1 Ec:3.5.1.38, encoded by 1053237.3.3055_16.peg or 1053237.3.4102_15.peg.
- L-aspartate + ATP + Ammonium → AMP + L-asparagine + H+ + Diphosphate in the cytosol. asparagine synthetase (EC 6.3.1.1), encoded by 1053237.3.3848.peg.
- L-aspartate + ATP + Ammonium → ADP + L-asparagine + H+ + phosphate in the cytosol. L Aspartate ammonia ligase ADP forming, irreversible, encoded by WP_000287861.1 or WP_000084941.1.
- L-aspartate → Fumarate + Ammonium in the cytosol. L-aspartase (EC 4.3.1.1), encoded by IK3_RS18755 or WP_000562163.1 or WP_000028978.1 or WP_000224192.1 or IK3_RS24120 or IK3_RS14890.